One subsystem of RA4 (SystemsBioinformatics/pub-data), a genome-scale metabolic model of Pseudomonas putida KT2440: 4 reactions and 1 gene.

reaction | equation | compartment | EC | gene rule | PMID
thebaine,2-oxoglutarate:oxygen oxidoreductase (6-O-demethylating) | Oxygen + 2-Oxoglutarate + Thebaine <-> CO2 + Succinate + Formaldehyde + Neopinone | system | 1.14.11.31 | PP_3944 | -
Oripavine,2-oxoglutarate:oxygen oxidoreductase (6-O-demethylating) | Oxygen + 2-Oxoglutarate + Oripavine <-> CO2 + Succinate + Formaldehyde + Morphinone | system | 1.14.11.31 | PP_3944 | -
thebaine,2-oxoglutarate:oxygen oxidoreductase (3-O-demethylating) | Oxygen + 2-Oxoglutarate + Thebaine <-> CO2 + Succinate + Formaldehyde + Oripavine | system | 1.14.11.32 | PP_3944 | -
codeine,2-oxoglutarate:oxygen oxidoreductase (3-O-demethylating) | Oxygen + 2-Oxoglutarate + Codeine <-> CO2 + Succinate + Formaldehyde + Morphine | system | 1.14.11.32 | PP_3944 | -

Subsystem: Isoquinoline alkaloid biosynthesis